2775506928_genes (wtscott31/megasphaera-mjr8396c-gem): urea degradation I
Organism: Megasphaera sp. MJR8396C
3 reactions and 1 gene.

reaction | equation | compartment | EC | gene rule | PMID
Urea:carbon-dioxide ligase (ADP-forming) | ATP + H2CO3 + Urea -> Phosphate + H+ + ADP + Allophanate | cytosol | 6.3.4.6 | 2776382307 | -
carbamate hydro-lyase | 2 H+ + Carbamate <-> CO2 + NH3 | cytosol | 3.5.1.110, 4.2.1.104 | - | -
Urea carboxylase | H2O + CO2 + ATP + Urea -> Phosphate + 2 H+ + ADP + Allophanate | cytosol | 6.3.4.6 | 2776382307 | -